Model Exported from COBRA Toolbox (emilpaulitz/PCM): Glycine, serine and threonine metabolism
Organism: an organism or community that the file does not name
22 reactions and 21 genes.

reaction | equation | compartment | EC | gene rule | PMID
R00480: ATP:L-aspartate 4-phosphotransferase | Adenosine 5-triphosphate + Aspartate => Adenosine 5-diphosphate + Aspartyl-4-phosphate | chloroplast | 2.7.2.4 | ATZin9_1G37800 or ATZin9_3G11120 or ATZin9_5G21120 | -
R02291: L-Aspartate-4-semialdehyde:NADP+ oxidoreductase (phosphorylating) | Nicotinamide adenine dinucleotide phosphate + Orthophosphate + Aspartate 4-semialdehyde <=> Nicotinamide adenine dinucleotide phosphate - reduced + H+, proton + Aspartyl-4-phosphate | chloroplast | 1.2.1.11 | - | -
R01513: 3-Phospho-D-glycerate:NAD+ 2-oxidoreductase | Nicotinamide adenine dinucleotide + 3-Phosphoglycerate <=> Nicotinamide adenine dinucleotide - reduced + H+, proton + 3-Phosphohydroxypyruvate | chloroplast | 1.1.1.95 | ATZin9_1G26370 or ATZin9_3G28720 or ATZin9_4G41580 | -
R01773: L-Homoserine:NAD+ oxidoreductase | Nicotinamide adenine dinucleotide + Homoserine <=> Nicotinamide adenine dinucleotide - reduced + H+, proton + Aspartate 4-semialdehyde | chloroplast | 1.1.1.3 | ATZin9_1G37800 | -
R01775: L-homoserine:NADP+ oxidoreductase | Nicotinamide adenine dinucleotide phosphate + Homoserine <=> Nicotinamide adenine dinucleotide phosphate - reduced + H+, proton + Aspartate 4-semialdehyde | chloroplast | 1.1.1.3 | ATZin9_1G37800 | -
R02565: p-cumic alcohol:NAD+ oxidoreductase | H2O, water + Nicotinamide adenine dinucleotide + Betaine aldehyde <=> Nicotinamide adenine dinucleotide - reduced + 2 H+, proton + Betaine | chloroplast | 1.2.1.8 | At1g74920 | -
R07409: choline,reduced-ferredoxin:oxygen oxidoreductase | O2, oxygen + 2 H+, proton + 2 Reduced ferredoxin + Choline => 2 H2O, water + 2 Oxidized ferredoxin + Betaine aldehyde | chloroplast | 1.14.15.7 | At4g29890 | -
R00582: O-phospho-L-serine phosphohydrolase | H2O, water + O-Phosphoserine => Orthophosphate + Serine | chloroplast | 3.1.3.3 | ATZin9_1G27180 | -
R00220: L-serine ammonia-lyase | Serine => Ammonia + Pyruvate | chloroplast | 4.3.1.19, 4.3.1.17 | ATZin9_3G18890 | -
R00585: L-serine:pyruvate aminotransferase | Pyruvate + Serine + H+, proton <=> L-Alanine + Hydroxypyruvate | chloroplast | 2.6.1.51 | - | -
R01388: D-glycerate:NAD+ 2-oxidoreductase | Nicotinamide adenine dinucleotide - reduced + Hydroxypyruvate => Nicotinamide adenine dinucleotide + Glycerate | chloroplast | 1.1.1.26, 1.1.1.29, 1.1.1.81 | - | -
R01392: D-glycerate:NADP+ 2-oxidoreductase | Nicotinamide adenine dinucleotide phosphate - reduced + Hydroxypyruvate => Nicotinamide adenine dinucleotide phosphate + Glycerate | chloroplast | 1.1.1.79, 1.1.1.81 | At1g17650 | -
R02722: L-serine hydro-lyase [adding 1-C-(indol-3-yl)glycerol 3-phosphate; L-tryptophan and glyceraldehyde-3-phosphate-forming] | Serine + Indoleglycerol phosphate => H2O, water + L-Tryptophan + 2 H+, proton + Glyceraldehyde 3-phosphate | chloroplast | 4.2.1.20 | (ATZin9_3G49900 and ATZin9_4G34570) or (ATZin9_3G49900 and ATZin9_5G53250) | -
R01466: O-phospho-L-homoserine phosphate-lyase (adding water;L-threonine-forming) | H2O, water + O-Phosphohomoserine => Orthophosphate + L-Threonine | chloroplast | 4.2.3.1 | ATZin9_1G64740 or ATZin9_4G37330 | -
R00996: L-threonine ammonia-lyase (2-oxobutanoate-forming) | L-Threonine => Ammonia + 2-Oxobutanoate | chloroplast | 4.3.1.19 | ATZin9_3G18890 | -
R00751: L-threonine acetaldehyde-lyase (glycine-forming) | L-Threonine <=> Glycine + Acetaldehyde | chloroplast | 4.1.2.48, 4.1.2.5 | - | -
R02566: p-cumic alcohol:NADP+ oxidoreductase | H2O, water + Nicotinamide adenine dinucleotide phosphate + Betaine aldehyde => Nicotinamide adenine dinucleotide phosphate - reduced + 2 H+, proton + Betaine | chloroplast | 1.2.1.8 | At1g74920 | -
R01290: L-serine hydro-lyase (adding homocysteine; L-cystathionine-forming) | Serine + Homocysteine <=> H2O, water + Cystathionine | chloroplast | 4.2.1.22 | - | -
R04173: 3-Phosphoserine:2-oxoglutarate aminotransferase | alpha-Ketoglutarate, 2-Oxoglutarate + O-Phosphoserine <=> Glutamate + 3-Phosphohydroxypyruvate | chloroplast | 2.6.1.52 | ATZin9_2G18930 or ATZin9_4G42990 | -
R01518: D-phosphoglycerate 2,3-phosphomutase | 2-Phosphoglycerate <=> 3-Phosphoglycerate | chloroplast | 5.4.2.11, 5.4.2.12 | ATZin9_1G30470 or ATZin9_1G69670 | -
HSerK_h: H-Ser kinase | Adenosine 5-triphosphate + Homoserine => Adenosine 5-diphosphate + H+, proton + O-Phosphohomoserine | chloroplast | 2.7.1.39 | ATZin9_2G18590 | -
R08557: choline dehydrogenase | Nicotinamide adenine dinucleotide + Choline => Nicotinamide adenine dinucleotide - reduced + H+, proton + Betaine aldehyde | chloroplast | 1.1.1.1 | - | -